blankName (SysBioChalmers/Yarrowia_Multifactor), a genome-scale metabolic model of Yarrowia lipolytica CLIB122: subsystems with one or two reactions

- oxygen + 2-oxoglutarate + taurine + 0.166016 prot_Q6C0P5 -> H+_p+1 + succinate + CO2 + sulphite + aminoacetaldehyde in the cytoplasm. taurine dioxygenase, encoded by YALI0F22825g.
Subsystem: Taurine and hypotaurine metabolism

- isopentenyl diphosphate [mitochondrion] + pentaprenyl diphosphate [mitochondrion] + 26.8281 prot_Q6CBH3 [cytoplasm] -> diphosphate [mitochondrion] + hexaprenyl diphosphate [mitochondrion]. trans-pentaprenyltranstransferase, encoded by YALI0C18755g.
Subsystem: Polyprenyl biosynthesis

- GDP-alpha-D-mannose [cytoplasm] + GMP [Golgi] -> GDP-alpha-D-mannose [Golgi] + GMP [cytoplasm]. GDP-mannose antiport, no gene assigned.
Subsystem: Transport, golgi

- palmitoyl-CoA [endoplasmic reticulum membrane] + oxygen [endoplasmic reticulum membrane] + NADH [endoplasmic reticulum membrane] + H+_p+1 [endoplasmic reticulum membrane] + 7.35723 prot_Q6CCW6 [cytoplasm] -> 2 H2O [endoplasmic reticulum membrane] + NAD [endoplasmic reticulum membrane] + palmitoleoyl-CoA [endoplasmic reticulum membrane]. palmitoyl-CoA desaturase (n-C16:0CoA - n-C16:1CoA), ER membrane, encoded by YALI0C05951g.
- stearoyl-CoA [endoplasmic reticulum membrane] + oxygen [endoplasmic reticulum membrane] + NADH [endoplasmic reticulum membrane] + H+_p+1 [endoplasmic reticulum membrane] + 7.27439 prot_Q6CCW6 [cytoplasm] -> 2 H2O [endoplasmic reticulum membrane] + NAD [endoplasmic reticulum membrane] + oleoyl-CoA [endoplasmic reticulum membrane]. stearoyl-CoA desaturase (n-C18:0CoA - n-C18:1CoA), ER membrane, encoded by YALI0C05951g.
Subsystem: Fatty acid desaturation

- ATP [cytoplasm] + H2O [cytoplasm] + 4.87073 prot_Q6CDQ7 [cytoplasm] -> ADP [cytoplasm] + H+_p+1 [extracellular] + phosphate [cytoplasm]. ATPase, cytosolic, encoded by YALI0B22066g.
Subsystem: Maintenance

- S-adenosyl-L-methionine + 2-(3-amino-3-carboxypropyl)-L-histidine + 0.33027 prot_Q6C1E0 -> H+_p+1 + S-adenosyl-L-homocysteine + 2-[3-carboxy-3-(methylammonio)propyl]-L-histidine in the cytoplasm. diphthine synthase, encoded by YALI0F17138g.
Subsystem: Diphtamide biosynthesis

- 1-phosphatidyl-1D-myo-inositol [endoplasmic reticulum membrane] -> 1-phosphatidyl-1D-myo-inositol [nucleus]. 1-phosphatidyl-1D-myo-inositol transport, ER membrane-nucleus, no gene assigned.
- 1-phosphatidyl-1D-myo-inositol [nucleus] -> 1-phosphatidyl-1D-myo-inositol [endoplasmic reticulum membrane]. 1-phosphatidyl-1D-myo-inositol transport, ER membrane-nucleus (reversible), no gene assigned.
Subsystem: Transport, ER membrane to nucleus

- ATP [mitochondrion] + CoA [mitochondrion] + itaconate [mitochondrion] + 0.16232 prot_Q6C4S9 [cytoplasm] + 0.222151 prot_Q6CA97 [cytoplasm] -> ADP [mitochondrion] + phosphate [mitochondrion] + itaconyl-CoA [mitochondrion]. itaconate-CoA ligase (ADP-forming), encoded by YALI0D04741g and YALI0E24013g.
- ADP [mitochondrion] + phosphate [mitochondrion] + itaconyl-CoA [mitochondrion] + 0.433838 prot_Q6C4S9 [cytoplasm] + 0.59375 prot_Q6CA97 [cytoplasm] -> ATP [mitochondrion] + CoA [mitochondrion] + itaconate [mitochondrion]. itaconate-CoA ligase (ADP-forming) (reversible), encoded by YALI0D04741g and YALI0E24013g.
Subsystem: C5-branched dibasic acid metabolism

- 5-methyltetrahydrofolate + L-homocysteine + 11.0399 prot_Q6C638 -> H+_p+1 + THF + L-methionine in the cytoplasm. methionine synthase, encoded by YALI0E12683g.
Subsystem: Cysteine and methionine metabolism, one carbon pool by folate

- sedoheptulose 1,7-bisphosphate + 1.25718 prot_Q6C4K5 -> D-erythrose 4-phosphate + dihydroxyacetone phosphate in the cytoplasm. sedoheptulose 1,7-bisphosphate D-glyceraldehyde-3-phosphate-lyase, encoded by YALI0E26004g.
- D-erythrose 4-phosphate + dihydroxyacetone phosphate + 0.804388 prot_Q6C4K5 -> sedoheptulose 1,7-bisphosphate in the cytoplasm. sedoheptulose 1,7-bisphosphate D-glyceraldehyde-3-phosphate-lyase (reversible), encoded by YALI0E26004g.
Subsystem: Carbon metabolism

- succinate [peroxisome] -> succinate [cytoplasm]. succinate transport, peroxisome-cytoplasm, no gene assigned.
- succinate [cytoplasm] -> succinate [peroxisome]. succinate transport, peroxisome-cytoplasm (reversible), no gene assigned.
Subsystem: Transport between pe and c